iCTH754 (maranasgroup/iCTH669): One carbon pool by folate
Organism: an organism or community that the file does not name
5 reactions and 4 genes.
The model file names no subsystems; reactions are grouped by the subsystem or pathway that their identifiers have in BiGG, VMH, KEGG or MetaCyc, so a group may be only a fragment of its pathway.

- 5 Formyltetrahydrofolate c + ATP_c => ADP_c + 5 10 Methenyltetrahydrofolate c + Phosphate_c in the cytosol. 5-Formyltetrahydrofolate cyclo-ligase (ADP-forming) (EC 6.3.3.2), encoded by CLO1313_RS04920_CDS_1. KEGG R02301; MetaNetX MNXR55443.
- GAR_c + H2O_c + 5 10 Methenyltetrahydrofolate c => N Formyl GAR c + 2 H plus c + Tetrahydrofolate_c in the cytosol. N2-Formyl-N1-(5-phospho-D-ribosyl)glycinamide formyltransferase, chloroplast (EC 2.1.2.2), encoded by CLO1313_RS05155_CDS_1. Rhea 31131, 31132, 31133, 31134; KEGG R04326; MetaNetX MNXR15637.
- Dihydrofolate_c + H plus c + NADH_c => NAD_c + Tetrahydrofolate_c in the cytosol. Dihydrofolate reductase (NAD+) (EC 1.5.1.3), encoded by CLO1313_RS05255_CDS_1. KEGG R00936; MetaNetX MNXR14705.
- H plus c + 5 10 Methylenetetrahydrofolate c + NADPH_c => 5 Methyltetrahydrofolate c + NADP_c in the cytosol. 5-methyltetrahydrofolate:NADP+ oxidoreductase (EC 1.5.1.20), encoded by CLO1313_RS10810_CDS_1. Rhea 19817, 19818, 19819, 19820; KEGG R01224; MetaNetX MNXR3645.
- H plus c + 5 10 Methylenetetrahydrofolate c + NADH_c => 5 Methyltetrahydrofolate c + NAD_c in the cytosol. 5-methyltetrahydrofolate:NAD+ oxidoreductase (EC 1.5.1.20), encoded by CLO1313_RS10810_CDS_1. Rhea 19821, 19822, 19823, 19824; KEGG R07168; MetaNetX MNXR3644.

Genes: CLO1313_RS05255_CDS_1, CLO1313_RS10810_CDS_1, CLO1313_RS04920_CDS_1, CLO1313_RS05155_CDS_1